KBase model GCF_000007785.1: Starch and sucrose metabolism
Organism: Enterococcus faecalis V583
6 reactions and 9 genes.
The model file names no subsystems; reactions are grouped by the subsystem or pathway that their identifiers have in BiGG, VMH, KEGG or MetaCyc, so a group may be only a fragment of its pathway.

reaction | equation | compartment | EC | gene rule | PMID
maltose glucohydrolase | H2O + Maltose → 2 D-Glucose | cytosol | 3.2.1.20 | EF1349 or EF1824 | -
alpha,alpha-Trehalose:orthophosphate beta-D-glucosyltransferase | Phosphate + TRHL ⇌ D-Glucose + beta-D-Glucose 1-phosphate | cytosol | 2.4.1.64 | EF0957 | -
Maltose:phosphate 1-beta-D-glucosyltransferase | Phosphate + Maltose ⇌ D-Glucose + beta-D-Glucose 1-phosphate | cytosol | 2.4.1.8 | EF0957 | -
beta-D-Glucose 1-phosphate 1,6-phosphomutase | beta-D-Glucose 1-phosphate ⇌ beta-D-Glucose 6-phosphate | cytosol | 5.4.2.6 | EF3158 and EF0956 | -
cellobiose glucohydrolase | H2O + CELB → 2 beta-D-Glucose | cytosol | 3.2.1.21 | EF1243 and EF1020 and EF1238 and EF1606 | -
cellobiose glucohydrolase | H2O + CELB → 2 D-Glucose | cytosol | 3.2.1.21, 3.2.1.74 | EF1243 and EF1020 and EF1238 and EF1606 | -

Genes: EF1349, EF1824, EF0957, EF1243, EF1020, EF1238, EF1606, EF3158, EF0956